Pyrimidine catabolism in Acinetobacter calcoaceticus TG19593
Subsystem of AGORA2 Acinetobacter calcoaceticus TG19593, a genome-scale metabolic model of Acinetobacter calcoaceticus TG19593, version 2.01. It holds 13 reactions and 13 genes.

- 2-Deoxy-5-hydroxymethylcytidine-5-diphosphate + ATP <=> 2-Deoxy-5-hydroxymethylcytidine-5-triphosphate + ADP in the cytosol. ATP:2-deoxy-5-hydroxymethylcytidine-5-diphosphate phosphotransferase, encoded by ndk [WP_003654870.1].
- 2-Deoxy-5-hydroxymethylcytidine-5-diphosphate + ADP <=> 2-Deoxy-5-hydroxymethylcytidine 5-phosphate + ATP in the cytosol. ATP:5-hydroxymethyldeoxycytidylate phosphotransferase, encoded by WP_003654198.1.
- 5,6-dihydrouracil + Water => N-carbamoyl-beta-alaninate + proton in the cytosol. Dihydropyrimidinase (5, 6-Dihydrouracil) (EC 3.5.2.2), encoded by B791_RS0102660 or B791_RS0113535. Rhea 16124; KEGG R02269; MetaNetX MNXR97432.
- 5,6-dihydrothymine + Water => 3-Ureidoisobutyrate + proton in the cytosol. Dihydropyrimidinase (Dihydrothymine) (EC 3.5.2.2), encoded by B791_RS0113535 or B791_RS0102660. MetaNetX MNXR97433.
- dUTP + Water => dUMP + proton + Diphosphate in the cytosol. DUTP Diphosphatase (EC 3.6.1.-, 3.6.1.23, 3.6.1.9), encoded by (B791_RS0112295 or dut [WP_003653255.1]) or (WP_017392517.1 or WP_017391203.1 or B791_RS0118180). Rhea 10251; KEGG R02100; MetaNetX MNXR97822.
- dUMP + Water => Deoxyuridine + hydrogenphosphate in the cytosol. 5-Nucleotidase (dUMP) (EC 3.1.3.5, 3.1.3.89), encoded by B791_RS0103850 or B791_RS0113370. Rhea 29358; KEGG R02102; MetaNetX MNXR102028.
- dCMP + Water => Deoxycytidine + hydrogenphosphate in the cytosol. 5-Nucleotidase (dCMP) (EC 3.1.3.5, 3.1.3.89), encoded by B791_RS0103850. Rhea 29366; KEGG R01664; MetaNetX MNXR102033.
- Deoxycytidine + Water + proton => Deoxyuridine + Ammonium in the cytosol. Deoxycytidine Deaminase (EC 3.5.4.5), encoded by B791_RS0107495. Rhea 13436; KEGG R02485; MetaNetX MNXR97207.
- CMP + Water => Cytidine + hydrogenphosphate in the cytosol. 5-Nucleotidase (CMP) (EC 3.1.3.5, 3.1.3.91), encoded by B791_RS0103850. Rhea 29370; KEGG R00511; MetaNetX MNXR102034.
- Cytidine + Water + proton => Ammonium + Uridine in the cytosol. Cytidine Deaminase (EC 3.5.4.5), encoded by B791_RS0107495. Rhea 16072; KEGG R01878; MetaNetX MNXR97039.
- dTMP + Water => hydrogenphosphate + Thymidine in the cytosol. 5-Nucleotidase (dTMP) (EC 3.1.3.35, 3.1.3.5, 3.1.3.89), encoded by B791_RS0103850. Rhea 11083; KEGG R01569; MetaNetX MNXR102035.
- Water + P1,P4-Bis(5-uridyl) tetraphosphate; UppppU <=> 2 proton + UMP + UTP in the cytosol. P1,P4-Bis(5-nucleosyl)-tetraphosphate nucleotidohydrolase (EC 3.6.1.17), encoded by B791_RS0103305. MetaNetX MNXR73713.
- Water + UMP => hydrogenphosphate + Uridine in the cytosol. 5-Nucleotidase (UMP) (EC 3.1.3.5), encoded by B791_RS0103850. Rhea 29362; KEGG R00963; MetaNetX MNXR102032.

Genes: ndk, WP_003654198.1, B791_RS0107495, B791_RS0102660, B791_RS0113535, B791_RS0112295, dut, WP_017392517.1, WP_017391203.1, B791_RS0118180, B791_RS0103850, B791_RS0113370, B791_RS0103305